Pathway: Mycolic acid biosynthesis - Pseudomonas sp. JY-Q
KEGG pathway psjy00074
Organism: Pseudomonas sp. JY-Q (Prokaryotes > Bacteria > other Gammaproteobacteria > Pseudomonas)
Projected from a reference pathway through KEGG orthologs, so not all of it need apply to this organism.
Class: Metabolism > Lipid metabolism

Mycolic acids are alpha-alkyl, beta-hydroxy long-chain fatty acids, which are essential components of the cell walls of mycobacteria and related bacteria such as Nocardia and Rhodococcus. The structures of mycolic acids are composed of a meromycolic chain and an alpha-branch. Functional groups and carbon chain lengths vary depending on the genus, species and strain levels of bacteria. Corynebacteria also synthesize mycolic acids, called corynomycolic acids, which are shorter and less modified than mycobacterial mycolic acids. In mycobacteria, the biosynthetic pathway starts with de novo synthesis and elongation of fatty acids by FAS I and FAS II, respectively. FAS II products undergo further elongation, desaturation and modification to produce meromycolic acids, while carboxylation of very-long-chain acyl-CoA further elongated by FAS I yields carboxyacyl-CoA (alpha-branch). Mycolic beta-ketoester formed by condensation of the activated meromycolic chain and the carboxylated acyl chain, upon reduction, leads to the mature mycolate, TMM (trehalose monomycolate). Mycolyltransferase (Ag85) then catalyzes the transfer of a mycolate from TMM to the cell wall arabinogalactan and to other TMMs to form mAGP and TDM (trehalose dimycolate), respectively.

Reactions
  Malonyl-CoA + Acyl-carrier protein => Malonyl-[acyl-carrier protein]. Malonyl-CoA + Acyl-carrier protein <=> CoA + Malonyl-[acyl-carrier protein] (R01626, EC 2.3.1.39). Catalysed by [acyl-carrier-protein] S-malonyltransferase: AA098_08280.
  Apo-[acyl-carrier protein] => Acyl-carrier protein. CoA + Apo-[acyl-carrier protein] <=> Adenosine 3',5'-bisphosphate + Acyl-carrier protein (R01625, EC 2.7.8.7). Catalysed by enterobactin synthetase component D / holo-[acyl-carrier protein] synthase: AA098_21205.

Other genes on the map
  /: holo-[acyl-carrier protein] synthase [EC:6.3.2.14 2.7.8.7]
  AA098_08290: acyl carrier protein [K02078]
